One subsystem of EL (cumbof/muODE), a genome-scale metabolic model of an organism or community that the file does not name: 6 reactions and 1 gene.

- L-Alanine ⇌ D-Alanine in the cytosol. alanine racemase (EC 5.1.1.10, 5.1.1.1), encoded by CP001726_1_2781.
- L-Glutamine ⇌ D-Glutamine in the cytosol. glutamine racemase (EC 5.1.1.10, 5.1.1.1), encoded by CP001726_1_2781.
- L-Serine ⇌ D-Serine in the cytosol. serine racemase (EC 5.1.1.10, 5.1.1.1), encoded by CP001726_1_2781.
- Ornithine ⇌ D-Ornithine in the cytosol. ornithine racemase (EC 5.1.1.10, 5.1.1.1), encoded by CP001726_1_2781.
- L-Cysteine ⇌ D-Cysteine in the cytosol. 2-Amino-3-mercaptopropionic acid racemase (EC 5.1.1.10, 5.1.1.1), encoded by CP001726_1_2781.
- L-Amino acid ⇌ D-Amino acid in the cytosol. amino-acid racemase (EC 5.1.1.10, 5.1.1.1), encoded by CP001726_1_2781.

Subsystem: L-alanine degradation I